One subsystem of Lactobacillus gallinarum DSM 10532 = JCM 2011 (Tjmoutinho/Lactobacillus), a genome-scale metabolic model of Lactobacillus gallinarum DSM 10532 = JCM 2011: 9 reactions and 9 genes.
The model file names no subsystems; reactions are grouped by the subsystem or pathway that their identifiers have in BiGG, VMH, KEGG or MetaCyc, so a group may be only a fragment of its pathway.

1. (R)-Lactate:ferricytochrome-c 2-oxidoreductase, EC 1.1.2.4
   2 Cytochrome c3+ + D-Lactate <-> Pyruvate + 2 H+ + 2 Cytochrome c2+  (cytosol)
   Genes: 1423748_._3_._peg_._1326

2. Pyruvate:oxygen 2-oxidoreductase (phosphorylating), EC 1.2.3.3
   O2 + Phosphate + Pyruvate + H+ -> CO2 + H2O2 + Acetylphosphate  (cytosol)
   Genes: 1423748_._3_._peg_._2001

3. diphosphate:acetate phosphotransferase, EC 2.7.2.12
   PPi + Acetate <-> Phosphate + Acetylphosphate  (cytosol)
   Genes: 1423748_._3_._peg_._1712

4. (R)-Lactate:NAD+ oxidoreductase, EC 1.1.1.28
   NAD + D-Lactate <-> NADH + Pyruvate + H+  (cytosol)
   Genes: 1423748_._3_._peg_._1326 or 1423748_._3_._peg_._1326

5. (S)-Lactate:ferricytochrome-c 2-oxidoreductase, EC 1.1.2.3
   2 Cytochrome c3+ + L-Lactate <-> Pyruvate + 2 H+ + 2 Cytochrome c2+  (cytosol)
   Genes: 1423748_._3_._peg_._1261 or 1423748_._3_._peg_._1362 or 1423748_._3_._peg_._242

6. phosphate:oxaloacetate carboxy-lyase (adding phosphate;phosphoenolpyruvate-forming), EC 4.1.1.31
   Phosphate + Oxaloacetate + H+ <-> H2O + CO2 + Phosphoenolpyruvate  (cytosol)
   Genes: 1423748_._3_._peg_._685

7. oxaloacetate carboxy-lyase (pyruvate-forming), EC 1.1.1.38, 1.1.1.40, 4.1.1.112
   Oxaloacetate + H+ -> CO2 + Pyruvate  (cytosol)
   Genes: 1423748_._3_._peg_._1160

8. (S)-lactate acetaldehyde-lyase (formate-forming), EC 4.1.2.36
   L-Lactate <-> Formate + Acetaldehyde  (cytosol)
   Genes: 1423748_._3_._peg_._607

9. Pyruvaldehyde:NAD+ oxidoreductase, EC 1.2.1.22, 1.2.1.23, 1.2.1.3
   H2O + NAD + 2-Oxopropanal -> NADH + Pyruvate + 2 H+  (cytosol)

Genes: 1423748_._3_._peg_._2001, 1423748_._3_._peg_._1326, 1423748_._3_._peg_._685, 1423748_._3_._peg_._1160, 1423748_._3_._peg_._1261, 1423748_._3_._peg_._1362, 1423748_._3_._peg_._242, 1423748_._3_._peg_._1712, 1423748_._3_._peg_._607

Subsystem: Pyruvate metabolism